iMG746.kb.fix (nidhi112000/iMG746): Carbohydrate Metabolism
Organism: an organism or community that the file does not name
3 reactions and 4 genes.
The model file names no subsystems; reactions are grouped by the subsystem or pathway that their identifiers have in BiGG, VMH, KEGG or MetaCyc, so a group may be only a fragment of its pathway.

1. acetolactate decarboxylase (ACLDC_c0), EC 4.1.1.5
   ALCTT + H+ => (-)-acetoin + CO2  (cytosol)
   Genes: MBAR_RS20335 and MBAR_RS20340

2. Arabino-3-hexulose-6-P Isomerase (AH6PI_c0)
   <=> D-fructose-6-phosphate  (cytosol)
   Genes: MBAR_RS16590

3. Ribulose-5-P Synthetase (RU5PS_c0)
   Formaldehyde + D-Ribulose5-phosphate <=>  (cytosol)
   Genes: MBAR_RS05040